Phenylalanine metabolism in Chroococcidiopsis thermalis PCC 7203
Subsystem of KBase model GCF_000317125.1, a genome-scale metabolic model of Chroococcidiopsis thermalis PCC 7203. It holds 3 reactions and 5 genes.
The model file names no subsystems; reactions are grouped by the subsystem or pathway that their identifiers have in BiGG, VMH, KEGG or MetaCyc, so a group may be only a fragment of its pathway.

reaction | equation | compartment | EC | gene rule | PMID
(S)-3-hydroxyacyl-CoA:NAD+ oxidoreductase | NAD + 4 H+ + (3S)-3-Hydroxyadipyl-CoA <-> NADH + 3-Oxoadipyl-CoA | cytosol | 1.1.1.157, 1.1.1.35 | CHRO_RS14275 | -
L-Phenylalanine:2-oxoglutarate aminotransferase | 2-Oxoglutarate + L-Phenylalanine <-> L-Glutamate + Phenylpyruvate | cytosol | 2.6.1.1, 2.6.1.5, 2.6.1.57 | CHRO_RS09955 and CHRO_RS19840 | -
Phenylpyruvate:oxygen oxidoreductase (hydroxylating,decarboxylating) | O2 + Phenylpyruvate -> CO2 + 2-Hydroxyphenylacetate | cytosol | 1.13.11.27 | CHRO_RS16235 and CHRO_RS07180 | -

Genes: CHRO_RS16235, CHRO_RS07180, CHRO_RS14275, CHRO_RS09955, CHRO_RS19840